Histidine metabolism in Bifidobacterium stellenboschense
Subsystem of 762211.0 (lanl/friendlyNets), a genome-scale metabolic model of Bifidobacterium stellenboschense. It holds 10 reactions and 11 genes.
The model file names no subsystems; reactions are grouped by the subsystem or pathway that their identifiers have in BiGG, VMH, KEGG or MetaCyc, so a group may be only a fragment of its pathway.

reaction | equation | compartment | EC | gene rule | PMID
rxn02320_c0: 5-Amino-2-oxopentanoate:2-oxoglutarate aminotransferase | L-histidinol-phosphate + 2-Oxoglutarate <-> imidazole acetol-phosphate + L-Glutamate | cytosol | 2.6.1.9 | KFI97153.1 | -
rxn00789_c0: 1-(5-phospho-D-ribosyl)-ATP:diphosphate phospho-alpha-D-ribosyl-transferase | ATP + PRPP -> Phosphoribosyl-ATP + PPi + H+ | cytosol | 2.4.2.17 | KFI97465.1 | -
rxn02834_c0: Phosphoribosyl-ATP pyrophosphohydrolase | H2O + Phosphoribosyl-ATP -> PPi + 2 H+ + Phosphoribosyl-AMP | cytosol | 3.6.1.31 | KFI97464.1 | -
rxn02835_c0: 1-(5-phospho-D-ribosyl)-AMP 1,6-hydrolase | Phosphoribosyl-AMP + H2O <-> phosphoribosylformiminoaicar-phosphate | cytosol | 3.5.4.19 | KFI97400.1 | -
rxn03175_c0: N-(5'-Phospho-D-ribosylformimino)-5-amino-1- (5''-phospho-D-ribosyl)-4-imidazolecarboxamide ketol-isomerase | H+ + phosphoribosylformiminoaicar-phosphate <-> phosphoribulosylformimino-AICAR-phosphate | cytosol | 5.3.1.16 | KFI97157.1 | -
rxn03135_c0: Imidazole-glycerol-3-phosphate synthase | L-Glutamine + phosphoribulosylformimino-AICAR-phosphate -> D-erythro-imidazol-glycerol-phosphate + L-Glutamate + 2 H+ + AICAR | cytosol | 2.4.2.-, 4.1.3.-, 4.3.2.10 | KFI97399.1 or KFI97156.1 | -
rxn02473_c0: D-erythro-1-(Imidazol-4-yl)glycerol 3-phosphate hydro-lyase | D-erythro-imidazol-glycerol-phosphate -> H2O + imidazole acetol-phosphate | cytosol | 4.2.1.19 | KFI97154.1 | -
rxn02159_c0: L-Histidinol:NAD+ oxidoreductase | L-Histidinol + NAD <-> L-Histidinal + NADH + H+ | cytosol | 1.1.1.23 | KFI97152.1 | -
rxn00863_c0: L-Histidinal:NAD+ oxidoreductase | H2O + NAD + L-Histidinal -> L-Histidine + NADH + 2 H+ | cytosol | 1.1.1.23 | KFI97152.1 | -
rxn02853_c0: Imidazole acetaldehyde:NAD+ oxidoreductase | Imidazole acetaldehyde + H2O + NAD -> 4-Imidazoleacetate + NADH + 2 H+ | cytosol | 1.2.1.3 | KFI98791.1 or KFI97486.1 | -